One subsystem of AGORA 1.03 Staphylococcus sciuri subsp. sciuri Z8, a genome-scale metabolic model of Staphylococcus sciuri subsp. sciuri Z8: 3 reactions and 7 genes.

- 2 H+ + 2 superoxide → Hydrogen peroxide + O2 in the cytosol. Superoxide Dismutase (EC 1.15.1.1), encoded by g.244081.CDS.85.
- Hydrogen peroxide + Reduced thioredoxin → 2 H2O + Oxidized thioredoxin in the cytosol. hydrogen peroxide reductase (thioredoxin) (EC 1.11.1.15, 1.11.1.16), encoded by g.244081.CDS.186 or g.244081.CDS.55 or g.244081.CDS.447 or g.244081.CDS.664 or g.244081.CDS.49.
- 2 Hydrogen peroxide → 2 H2O + O2 in the cytosol. Hydrogen-Peroxide:Hydrogen-Peroxide Oxidoreductase Ec:1.11.1.6, encoded by g.244081.CDS.2587 or g.244081.CDS.2587.

Subsystem: ROS detoxification